Path2Models BMID000000142057: Glycosaminoglycan degradation
Organism: Propionibacterium acnes 6609
3 reactions and 2 genes.
The model assigns no subsystems; reactions are grouped by the KEGG pathway of their KEGG reaction, so a group may be only a fragment of its pathway. Arrows are two-way because the pipeline did not curate directions.

1. R07809_c (MNXR17571_i), EC 3.2.1.52
   H2O + MNXM9280 <-> N-acetyl-D-galactosamine + MNXM9325  (intracellular)
   Genes: TIB1ST10_00320
   KEGG R07809

2. R07810_c (MNXR17572_i), EC 3.2.1.52
   H2O + MNXM7904 <-> N-acetyl-D-galactosamine + MNXM9325  (intracellular)
   Genes: TIB1ST10_00320
   KEGG R07810

3. MNXR17580_i, EC 3.2.1.31
   H2O + MNXM9339 <-> D-glucopyranuronate + MNXM9322  (intracellular)
   Genes: TIB1ST10_11880
   KEGG R07818